One subsystem of Path2Models BMID000000141924, a genome-scale metabolic model of Salmonella paratyphi C (strain RKS4594): 5 reactions and 16 genes.
The model assigns no subsystems; reactions are grouped by the KEGG pathway of their KEGG reaction, so a group may be only a fragment of its pathway. Arrows are two-way because the pipeline did not curate directions.

- H2O + NAD(+) + L-glutamate ⇌ H(+) + NADH(2-) + NH4(+) + 2-oxoglutarate in the intracellular. L-glutamate:NAD+ oxidoreductase (deaminating) (EC 1.4.1.2, 1.4.1.3, 1.4.1.4), encoded by SPC_1935 or SPC_2433 or SPC_0999 or SPC_3400 or SPC_3401 or MetaCyc_GH9O_2041_MONOMER.
- H2O + L-alanine zwitterion + NAD(+) ⇌ H(+) + NADH(2-) + NH4(+) + pyruvate in the intracellular. L-Alanine:NAD+ oxidoreductase (deaminating) (EC 1.4.1.1), encoded by SPC_1377.
- CoA + acetyl phosphate(2-) ⇌ acetyl-CoA(4-) + phosphate in the intracellular. acetyl-CoA:phosphate acetyltransferase (EC 2.3.1.8), encoded by SPC_1369 or SPC_1194 or MetaCyc_GH9O_484_MONOMER or MetaCyc_GH9O_634_MONOMER.
- taurine + (5-L-Glutamyl)-peptide ⇌ a peptide + 5-Glutamyl-taurine in the intracellular. (5-L-glutamyl)-peptide:taurine 5-glutamyltransferase (EC 2.3.2.2), encoded by SPC_3619.
- acetyl phosphate(2-) + ADP ⇌ acetate + ATP in the intracellular. ATP:acetate phosphotransferase (EC 2.7.2.1, 2.7.2.15), encoded by SPC_1370 or SPC_1657 or MetaCyc_GH9O_635_MONOMER or MetaCyc_GH9O_4035_MONOMER.

Genes: SPC_1935, SPC_2433, SPC_0999, SPC_3400, SPC_3401, MetaCyc_GH9O_2041_MONOMER, SPC_1369, SPC_1194, MetaCyc_GH9O_484_MONOMER, MetaCyc_GH9O_634_MONOMER, SPC_3619, SPC_1370, SPC_1657, MetaCyc_GH9O_635_MONOMER, MetaCyc_GH9O_4035_MONOMER, SPC_1377

Subsystem: Taurine and hypotaurine metabolism